AGORA2 Lactobacillus delbrueckii subsp bulgaricus ND02: Vitamin B12 metabolism
Organism: Lactobacillus delbrueckii subsp bulgaricus ND02
14 reactions and 3 genes.
Reactions are grouped by the subsystem they have in other AGORA2 strains.

1. Cobinamide adenyltransferase, EC 2.5.1.17
   ATP + Cobinamide + H+ <=> Adenosyl cobinamide + triphosphate(5-)  (cytoplasm)
   MetaNetX MNXR81868

2. adenosylcobinamide amidohydrolase, EC 3.5.1.90
   adenosyl-cobyric acid + 1-Aminopropan-2-ol <=> Adenosyl cobinamide + H2O  (cytoplasm)
   Genes: WP_013440301.1
   MetaNetX MNXR81558

3. Adenosyl cobinamide kinase (GTP), EC 2.7.1.156
   Adenosyl cobinamide + GTP => Adenosyl cobinamide phosphate + GDP + H+  (cytoplasm)
   MetaNetX MNXR85460

4. Adenosyl cobinamide phosphate guanyltransferase, EC 2.7.1.156
   Adenosyl cobinamide phosphate + GTP + H+ => Adenosine-GDP-cobinamide + Diphosphate  (cytoplasm)
   MetaNetX MNXR356

5. Adenosylcobalamin 5-phosphate synthase, EC 3.1.3.73
   Adenosine-GDP-cobinamide + N1-(alpha-D-ribosyl)-5,6-dimethylbenzimidazole => Adenosylcobalamin + GMP + H+  (cytoplasm)
   MetaNetX MNXR81563

6. cob(I)alamin adenosyltransferase, EC 2.5.1.17
   ATP + Cob(I)alamin + H+ <=> Adenosylcobalamin + triphosphate(5-)  (cytoplasm)
   MetaNetX MNXR81874

7. Oxygen Independent coproporphyrinogen-III oxidase, EC 1.3.99.22
   2 S-Adenosyl-L-methionine + Coproporphyrinogen III => 2 CO2 + 2 5-Deoxyadenosine + 2 L-methionine + Protoporphyrinogen IX  (cytoplasm)
   MetaNetX MNXR1273

8. protoporphyrinogen oxidase (anaerobic), EC 1.3.3.4
   3 Fumarate + Protoporphyrinogen IX => Protoporphyrin + 3 Succinate  (cytoplasm)
   MetaNetX MNXR69778

9. cob(I)yrinic acid a,c-diamide adenosyltransferase, EC 2.5.1.17
   ATP + Cob(I)yrinate a,c diamide + H+ => Adenosyl cobyrinate diamide + triphosphate(5-)  (cytoplasm)
   Genes: 767455.3.70_30.peg
   MetaNetX MNXR82082

10. adenosylcobyric acid synthase (glutamine-hydrolysing), EC 6.3.5.10
   Adenosyl cobyrinate diamide + 4 ATP + 4 L-glutamine + 4 H2O => adenosyl-cobyric acid + 4 ADP + 4 L-glutamate + 4 H+ + 4 phosphate  (cytoplasm)
   Genes: 767455.3.1976.peg
   MetaNetX MNXR81554

11. alpha-ribazole 5-phosphate phosphatase, EC 3.1.3.-
   N1-(5-Phospho-alpha-D-ribosyl)-5,6-dimethylbenzimidazole + H2O => phosphate + N1-(alpha-D-ribosyl)-5,6-dimethylbenzimidazole  (cytoplasm)
   MetaNetX MNXR4671

12. uroporphyrinogen methyltransferase, EC 2.1.1.107
   2 S-Adenosyl-L-methionine + Uroporphyrinogen III => 2 S-Adenosyl-L-homocysteine + dihydrosirohydrochlorin + H+  (cytoplasm)
   MetaNetX MNXR5286

13. sirohydrochlorin dehydrogenase (NAD), EC 1.3.1.76, 2.1.1.107
   dihydrosirohydrochlorin + NAD+ => H+ + NADH + sirohydrochlorin  (cytoplasm)
   MetaNetX MNXR69898

14. sirohydrochlorin ferrochelatase, EC 2.1.1.107, 1.3.1.76, 4.99.1.4
   Fe2+ + sirohydrochlorin => 3 H+ + Siroheme  (cytoplasm)
   MetaNetX MNXR69900